AGORA2 Klebsiella pneumoniae UHKPC57: Taurine and hypotaurine metabolism
Organism: Klebsiella pneumoniae UHKPC57
3 reactions and 9 genes.
Reactions are grouped by the subsystem they have in other AGORA2 strains.

1. 3-Sulfoalanine Carboxy-Lyase (LCYSTCBOXL), EC 4.1.1.15, 4.1.1.29
   L-cysteate(1-) + H+ -> CO2 + Taurine  (cytoplasm)
   Genes: WP_004149805.1
   Rhea 25224; KEGG R01682; MetaNetX MNXR101032

2. L-arginine:taurine amidinotransferase (TAUAT)
   L-arginine + Taurine <-> Ornithine + Taurocyamine  (cytoplasm)
   Genes: HK60_RS14495 or HK60_RS18480 or WP_004174884.1 or WP_002887897.1 or HK60_RS10365 or HK60_RS19800 or WP_004147958.1

3. Hypotaurine:NAD+ Oxidoreductase (r0381)
   H2O + Hypotaurine + NAD+ <-> H+ + NADH + Taurine  (cytoplasm)
   Genes: WP_002921271.1
   MetaNetX MNXR105333

Genes: WP_004149805.1, HK60_RS14495, HK60_RS18480, WP_004174884.1, WP_002887897.1, HK60_RS10365, HK60_RS19800, WP_004147958.1, WP_002921271.1